One subsystem of Latilactobacillus_curvatus_ELA204096_testmultiplegenomes (TheMEMOLab/SalmonMicrobialGenomeAtlas_SMGA), a genome-scale metabolic model of Latilactobacillus curvatus: 4 reactions and 3 genes.
The model file names no subsystems; reactions are grouped by the subsystem or pathway that their identifiers have in BiGG, VMH, KEGG or MetaCyc, so a group may be only a fragment of its pathway.

1. hydrogen peroxide hydrogen peroxide oxidoreductase, EC 1.11.1.21, 1.11.1.6
   2 H2O + O2 -> 2 Hydrogen peroxide  (cytosol)
   Genes: Latilactobacillus_curvatus_ELA204096__testmultiplegenomes.RAST.CDS.1149

2. 2 Phosphoglycolate phosphohydrolase, EC 3.1.3.18
   H2O + 2-Phosphoglycolate -> Phosphate + Glycolate  (cytosol)
   Genes: Latilactobacillus_curvatus_ELA204096__testmultiplegenomes.RAST.CDS.972

3. Glycerate NAD plus oxidoreductase, EC 1.1.1.60
   NAD+ + glyc_R <-> H+ + NADH + 2-Hydroxy-3-oxopropanoate  (cytosol)
   Genes: Latilactobacillus_curvatus_ELA204096__testmultiplegenomes.RAST.CDS.1639

4. Glycerate NADP plus oxidoreductase, EC 1.1.1.60
   NADP+ + glyc_R <-> H+ + NADPH + 2-Hydroxy-3-oxopropanoate  (cytosol)
   Genes: Latilactobacillus_curvatus_ELA204096__testmultiplegenomes.RAST.CDS.1639

Genes: Latilactobacillus_curvatus_ELA204096__testmultiplegenomes.RAST.CDS.1149, Latilactobacillus_curvatus_ELA204096__testmultiplegenomes.RAST.CDS.972, Latilactobacillus_curvatus_ELA204096__testmultiplegenomes.RAST.CDS.1639

Subsystem: Glyoxylate and dicarboxylate metabolism